blankName (saracardoso/Metabolic_Models): genome-scale metabolic model of Homo sapiens
File KUL01_KUL01-T_Memory CD8 Tcells.xml.gz in the GitHub repository saracardoso/Metabolic_Models.

The model has 11894 reactions, 7131 metabolites and 3052 genes. Metabolites by compartment: cytosol 2708, extracellular 1599, mitochondria 817, endoplasmic reticulum 783, peroxisome 422, lysosome 395, Golgi apparatus 286, nucleus 120, inner mitochondria 1.

Subsystems (reactions, genes):
- Transport reactions: 4034, 586
- Exchange/demand reactions: 1497, 0
- Drug metabolism: 572, 55
- Fatty acid oxidation: 455, 65
- Peptide metabolism: 242, 0
- Bile acid biosynthesis: 230, 97
- Formation and hydrolysis of cholesterol esters: 173, 4
- Leukotriene metabolism: 169, 205
- Carnitine shuttle (endoplasmic reticular): 131, 7
- Xenobiotics metabolism: 122, 98
- Sphingolipid metabolism: 120, 134
- Nucleotide metabolism: 118, 159
- Arachidonic acid metabolism: 118, 107
- Carnitine shuttle (mitochondrial): 112, 8
- Phenylalanine, tyrosine and tryptophan biosynthesis: 106, 109
- Purine metabolism: 104, 138
- Glycerophospholipid metabolism: 94, 109
- Inositol phosphate metabolism: 87, 108
- N-glycan metabolism: 84, 69
- Keratan sulfate degradation: 76, 13
- Omega-3 fatty acid metabolism: 75, 53
- Glycerolipid metabolism: 74, 66
- Pyrimidine metabolism: 73, 75
- Steroid metabolism: 73, 92
- Fatty acid activation (cytosolic): 67, 17
- Arginine and proline metabolism: 65, 53
- Glycine, serine and threonine metabolism: 63, 50
- Retinol metabolism: 63, 99
- Fatty acid biosynthesis: 62, 22
- Acyl-CoA hydrolysis: 62, 8
- Estrogen metabolism: 62, 71
- Folate metabolism: 62, 18
- Prostaglandin biosynthesis: 61, 39
- Beta oxidation of even-chain fatty acids (mitochondrial): 59, 13
- Keratan sulfate biosynthesis: 59, 22
- Cholesterol metabolism: 57, 31
- Carnitine shuttle (cytosolic): 56, 3
- Fatty acid activation (endoplasmic reticular): 55, 11
- Tyrosine metabolism: 53, 40
- Miscellaneous: 53, 68
- Valine, leucine, and isoleucine metabolism: 52, 48
- Beta oxidation of even-chain fatty acids (peroxisomal): 50, 9
- Blood group biosynthesis: 49, 16
- Tricarboxylic acid cycle and glyoxylate/dicarboxylate metabolism: 47, 53
- Chondroitin / heparan sulfate biosynthesis: 45, 44
- Vitamin E metabolism: 45, 55
- Chondroitin sulfate degradation: 44, 17
- Glycolysis / Gluconeogenesis: 40, 81
- Cysteine and methionine metabolism: 40, 39
- Glycosphingolipid biosynthesis-lacto and neolacto series: 40, 25
- Omega-6 fatty acid metabolism: 39, 38
- Starch and sucrose metabolism: 38, 31
- Beta oxidation of unsaturated fatty acids (n-9) (peroxisomal): 38, 9
- Beta oxidation of odd-chain fatty acids (mitochondrial): 38, 12
- Alanine, aspartate and glutamate metabolism: 37, 37
- Lysine metabolism: 37, 46
- Protein degradation: 35, 21
- Pyruvate metabolism: 33, 47
- Bile acid recycling: 33, 16
- Amino sugar and nucleotide sugar metabolism: 32, 31
- Fatty acid biosynthesis (unsaturated): 32, 15
- Glycosphingolipid biosynthesis-ganglio series: 32, 24
- Nicotinate and nicotinamide metabolism: 32, 48
- Fatty acid biosynthesis (even-chain): 30, 6
- Eicosanoid metabolism: 30, 32
- Heparan sulfate degradation: 30, 13
- Pentose phosphate pathway: 29, 29
- Fatty acid biosynthesis (odd-chain): 29, 1
- Linoleate metabolism: 29, 61
- Androgen metabolism: 29, 23
- Glycosylphosphatidylinositol (GPI)-anchor biosynthesis: 29, 25
- Vitamin D metabolism: 28, 10
- Cholesterol biosynthesis 1 (Bloch pathway): 27, 21
- Biopterin metabolism: 27, 12
- Pool reactions: 25, 19
- Protein assembly: 24, 13
- Beta oxidation of poly-unsaturated fatty acids (mitochondrial): 22, 11
- Galactose metabolism: 21, 29
- Propanoate metabolism: 21, 45
- Acylglycerides metabolism: 21, 39
- Beta oxidation of phytanic acid (peroxisomal): 21, 24
- Beta oxidation of unsaturated fatty acids (n-9) (mitochondrial): 21, 14
- Glycosphingolipid metabolism: 21, 78
- Isolated: 21, 474
- Aminoacyl-tRNA biosynthesis: 20, 20
- Fatty acid elongation (even-chain): 20, 15
- O-glycan metabolism: 19, 33
- Beta oxidation of di-unsaturated fatty acids (n-6) (peroxisomal): 19, 11
- Beta oxidation of di-unsaturated fatty acids (n-6) (mitochondrial): 19, 16
- Pantothenate and CoA biosynthesis: 19, 15
- Porphyrin metabolism: 18, 18
- Fructose and mannose metabolism: 17, 27
- Glutathione metabolism: 17, 33
- Beta oxidation of unsaturated fatty acids (n-7) (mitochondrial): 17, 14
- Cholesterol biosynthesis 3 (Kandustch-Russell pathway): 16, 9
- Pentose and glucuronate interconversions: 15, 13
- Histidine metabolism: 15, 45
- Tryptophan metabolism: 14, 19
- Biotin metabolism: 14, 4
- Beta-alanine metabolism: 13, 19
- Beta oxidation of branched-chain fatty acids (mitochondrial): 13, 10
- Serotonin and melatonin biosynthesis: 13, 29
- Metabolism of other amino acids: 12, 9
- Fatty acid elongation (odd-chain): 12, 15
- Fatty acid desaturation (even-chain): 12, 6
- Dietary fiber binding: 12, 0
- Glucocorticoid biosynthesis: 11, 8
- Ascorbate and aldarate metabolism: 11, 8
- Vitamin B6 metabolism: 11, 8
- Oxidative phosphorylation: 10, 100
- ROS detoxification: 10, 4
- Terpenoid backbone biosynthesis: 10, 8
- Glycosphingolipid biosynthesis-globo series: 10, 13
- Ubiquinone synthesis: 10, 3
- Artificial reactions: 9, 0
- Protein modification: 8, 205
- Sulfur metabolism: 8, 7
- C5-branched dibasic acid metabolism: 8, 3
- Carnitine shuttle (peroxisomal): 8, 7
- Beta oxidation of unsaturated fatty acids (n-7) (peroxisomal): 8, 9
- Ether lipid metabolism: 8, 40
- Phosphatidylinositol phosphate metabolism: 8, 9
- Butanoate metabolism: 7, 18
- Riboflavin metabolism: 6, 13
- Thiamine metabolism: 6, 3
- Vitamin A metabolism: 6, 7
- Phenylalanine metabolism: 6, 3
- Cholesterol biosynthesis 2: 4, 3
- Heme synthesis: 4, 2
- Vitamin B12 metabolism: 3, 2
- Heme degradation: 3, 3
- CoA synthesis: 3, 1
- Fatty acid desaturation (odd-chain): 2, 2
- Urea cycle: 2, 1
- Hippurate metabolism: 2, 0
- Lipoic acid metabolism: 1, 1
- Beta oxidation of odd-chain fatty acids (peroxisomal): 1, 0
- Vitamin C metabolism: 1, 0
- Vitamin B2 metabolism: 1, 1
- CoA catabolism: 1, 0

Biomass reaction Protein pool for biomass reaction: 0.0721 glycyl-tRNA(gly) + 0.0801 L-alanyl-tRNA(ala) + 0.0512 L-arginyl-tRNA(arg) + 0.0375 L-asparaginyl-tRNA(asn) + 0.0556 L-aspartyl-tRNA(asp) + 0.0183 L-cysteinyl-tRNA(cys) + 0.0428 L-glutaminyl-tRNA(gln) + 0.0783 L-glutamyl-tRNA(glu) + 0.0228 L-histidyl-tRNA(his) + 0.0442 L-isoleucyl-tRNA(ile) + 0.0911 L-leucyl-tRNA(leu) + 0.0719 L-lysyl-tRNA(lys) + 0.0222 L-methionyl-tRNA(met) + 0.0368 L-phenylalanyl-tRNA(phe) + 0.051 L-prolyl-tRNA(pro) + 0.0661 L-seryl-tRNA(ser) + 0.0535 L-threonyl-tRNA(thr) + 0.0098 L-tryptophanyl-tRNA(trp) + 0.0281 L-tyrosyl-tRNA(tyr) + 0.0667 L-valyl-tRNA(val) => 0.0801 tRNA(ala) + 0.0512 tRNA(arg) + 0.0375 tRNA(asn) + 0.0556 tRNA(asp) + 0.0183 tRNA(cys) + 0.0428 tRNA(gln) + 0.0783 tRNA(glu) + 0.0721 tRNA(gly) + 0.0228 tRNA(his) + 0.0442 tRNA(ile) + 0.0911 tRNA(leu) + 0.0719 tRNA(lys) + 0.0222 tRNA(met) + 0.0368 tRNA(phe) + 0.051 tRNA(pro) + 0.0661 tRNA(ser) + 0.0535 tRNA(thr) + 0.0098 tRNA(trp) + 0.0281 tRNA(tyr) + 0.0667 tRNA(val) + protein pool biomass

Biomass reaction Lipid pool for biomass reaction: 0.1155 cholesterol + 0.0115 cholesterol-ester pool + 0.0205 CL pool + 0.5029 PC-LD pool + 0.1905 PE-LD pool + 0.0692 PI pool + 0.019 PS-LD pool + 0.0613 SM pool + 0.0096 PG-CL pool => lipid pool biomass